AGORA2 Helicobacter pylori Hp H 36: Folate metabolism
Organism: Helicobacter pylori Hp H 36
25 reactions and 21 genes.
Reactions are grouped by the subsystem they have in other AGORA2 strains.

1. 4-amino-4-deoxychorismate synthase (ADCS), EC 2.6.1.85
   chorismate + L-glutamine => 4-amino-4-deoxychorismate + L-glutamate  (cytoplasm)
   Genes: 992044.3.1439_21.peg or 992044.3.430_22.peg

2. 4-aminobenzoate synthase (ADCL), EC 4.1.3.38
   4-amino-4-deoxychorismate => 4-Aminobenzoate + proton + Pyruvate  (cytoplasm)
   Genes: 992044.3.430_22.peg

3. dihydropteroate synthase (DHPS), EC 2.5.1.15
   2-Amino-4-hydroxy-6-hydroxymethyl-7,8-dihydropteridine + 4-Aminobenzoate => Dihydropteroate + Water  (cytoplasm)
   Genes: AYS58_RS06650 or WP_000636053.1 or WP_000570865.1

4. dihydrofolate synthase (DHFS), EC 6.3.2.12
   ATP + Dihydropteroate + L-glutamate => ADP + 7,8-Dihydrofolate + proton + hydrogenphosphate  (cytoplasm)
   Genes: 992044.3.74_11_19.peg

5. dihydrofolate reductase (DHFOR2), EC 1.5.1.3
   7,8-Dihydrofolate + Nicotinamide adenine dinucleotide phosphate <=> Folate + Nicotinamide adenine dinucleotide phosphate - reduced  (cytoplasm)
   Genes: AYS58_RS06650

6. Dihydrofolate Reductase (DHFR), EC 1.5.1.3
   7,8-Dihydrofolate + proton + Nicotinamide adenine dinucleotide phosphate - reduced <=> Nicotinamide adenine dinucleotide phosphate + 5,6,7,8-Tetrahydrofolate  (cytoplasm)
   Genes: 992044.3.1386_13.peg

7. 5-Formyltetrahydrofolate:L-glutamate N-formiminotransferase (5MTHFGLUNFT)
   5-formyltetrahydrofolate(2-) + L-glutamate <=> proton + N-Formyl-L-glutamate + 5,6,7,8-Tetrahydrofolate  (cytoplasm)
   Genes: WP_001223436.1 or AYS58_RS06165

8. TetrahydrofolateL-glutamate gamma-ligase (ADP-forming) (FPGS_tm), EC 6.3.2.17
   ATP + L-glutamate + 5,6,7,8-Tetrahydrofolate => ADP + proton + hydrogenphosphate + Tetrahydrofolyl-[Glu](2)  (cytoplasm)
   Genes: 992044.3.74_11_19.peg

9. Glutamate formiminotransferase (EC 2.1.2.5) @ Glutamate formyltransferase (GLUFORT)
   5-Formiminotetrahydrofolate + L-glutamate <=> N-Formimidoyl-L-glutamate + proton + 5,6,7,8-Tetrahydrofolate  (cytoplasm)
   Genes: AYS58_RS06165 or WP_001223436.1

10. dihydropteroate synthase (FOLD3), EC 2.5.1.15
   2-Amino-4-hydroxy-6-hydroxymethyl-7,8-dihydropteridine diphosphate + 4-Aminobenzoate => Dihydropteroate + Diphosphate  (cytoplasm)
   Genes: 992044.3.1386_13.peg

11. Folylpolyglutamate Synthetase (10Fthf) (FPGS7), EC 6.3.2.17
   10-Formyltetrahydrofolate + ATP + 4 L-glutamate => 10-formyltetrahydrofolate-[Glu](5) + ADP + 3 Water + proton + hydrogenphosphate  (cytoplasm)
   Genes: (AYS58_RS00325 or WP_000797891.1) and AYS58_RS00325

12. Meso-diaminopimelate D-dehydrogenase (DAPMDH), EC 1.4.1.16
   meso-2,6-Diaminoheptanedioate + Water + Nicotinamide adenine dinucleotide phosphate <=> proton + L-2-Amino-6-oxopimelate + Nicotinamide adenine dinucleotide phosphate - reduced + Ammonium  (cytoplasm)
   Genes: 992044.3.427.peg

13. Dihydroneopterin triphosphate pyrophosphatase (DNTPPA), EC 3.6.1.-
   7,8-dihydroneopterin 3-triphosphate(4-) + Water => Dihydroneopterin monophosphate + proton + Diphosphate  (cytoplasm)

14. Dihydroneopterin monophosphate dephosphorylase (DNMPPA), EC 3.6.1.-
   Dihydroneopterin monophosphate + Water => Dihydroneopterin + hydrogenphosphate  (cytoplasm)

15. dihydroneopterin aldolase (DHNPA), EC 4.1.2.25
   Dihydroneopterin => 2-Amino-4-hydroxy-6-hydroxymethyl-7,8-dihydropteridine + glycolaldehyde  (cytoplasm)
   Genes: 992044.3.1146_7.peg or 992044.3.1602_7.peg

16. 2-amino-4-hydroxy-6-hydroxymethyldihydropteridine diphosphokinase (HPPK), EC 2.7.6.3
   2-Amino-4-hydroxy-6-hydroxymethyl-7,8-dihydropteridine + ATP => 2-Amino-4-hydroxy-6-hydroxymethyl-7,8-dihydropteridine diphosphate + AMP + proton  (cytoplasm)
   Genes: 992044.3.548.peg

17. 5-Formethyltetrahydrofolate Cyclo-Ligase (FTHFCL), EC 6.3.3.2
   5-formyltetrahydrofolate(2-) + ATP => ADP + 5,10-Methenyltetrahydrofolate + hydrogenphosphate  (cytoplasm)
   Genes: WP_000816528.1 or AYS58_RS05230

18. Methenyltetrahydrofolate Cyclohydrolase (MTHFC), EC 3.5.4.9
   Water + 5,10-Methenyltetrahydrofolate <=> 10-Formyltetrahydrofolate + proton  (cytoplasm)
   Genes: AYS58_RS03895 and AYS58_RS03895

19. formyltetrahydrofolate deformylase (FTHFD), EC 3.5.1.10
   10-Formyltetrahydrofolate + Water => Formate + proton + 5,6,7,8-Tetrahydrofolate  (cytoplasm)
   Genes: AYS58_RS00035 or WP_000889119.1

20. Methylenetetrahydrofolate Dehydrogenase (NADP) (MTHFD), EC 1.5.1.5
   5,10-Methylenetetrahydrofolate + Nicotinamide adenine dinucleotide phosphate <=> 5,10-Methenyltetrahydrofolate + Nicotinamide adenine dinucleotide phosphate - reduced  (cytoplasm)
   Genes: AYS58_RS03895 and AYS58_RS03895

21. GTP 7, 8-8, 9-Dihydrolase (r0120), EC 3.5.4.16
   GTP + Water => Formamidopyrimidine nucleoside triphosphate  (cytoplasm)
   Genes: AYS58_RS04865

22. Formamidopyrimidine Nucleoside Triphosphate 7, 8-8, 9-Dihydrolase (r0775), EC 3.5.4.16
   Formamidopyrimidine nucleoside triphosphate + Water => 2,5-Diaminopyrimidine nucleoside triphosphate + Formate + proton  (cytoplasm)
   Genes: AYS58_RS04865

23. GTP 7, 8-8, 9-Dihydrolase (r0777), EC 3.5.4.16
   2,5-Diaminopyrimidine nucleoside triphosphate => 2,5-Diamino-6-(5-triphosphoryl-3,4-trihydroxy-2-oxopentyl)- amino-4-oxopyrimidine  (cytoplasm)
   Genes: AYS58_RS04865

24. 2-Amino-4-Hydroxy-6- (Erythro-1, 2, 3-Trihydroxypropyl) Dihydropteridine Triphosphate 7, 8-8, 9-Dihydrolase (r0708), EC 3.5.4.16
   7,8-dihydroneopterin 3-triphosphate(4-) + Water => 2,5-Diamino-6-(5-triphosphoryl-3,4-trihydroxy-2-oxopentyl)- amino-4-oxopyrimidine  (cytoplasm)
   Genes: AYS58_RS04865

25. 5-Methyltetrahydrofolate:NAD+ Oxidoreductase / Ec:1.5.1.20 (r0792)
   5-Methyltetrahydrofolate + Nicotinamide adenine dinucleotide <=> 2 proton + 5,10-Methylenetetrahydrofolate + Nicotinamide adenine dinucleotide - reduced  (cytoplasm)

Genes: WP_001223436.1, AYS58_RS06165, 992044.3.430_22.peg, 992044.3.1439_21.peg, 992044.3.427.peg, AYS58_RS06650, 992044.3.1386_13.peg, 992044.3.74_11_19.peg, 992044.3.1146_7.peg, 992044.3.1602_7.peg, WP_000636053.1, WP_000570865.1, AYS58_RS00325, WP_000797891.1, WP_000816528.1, AYS58_RS05230, AYS58_RS00035, WP_000889119.1, 992044.3.548.peg, AYS58_RS03895, AYS58_RS04865